A KEGG organism pathway
Organism: Corallococcus macrosporus DSM 14697 (Prokaryotes > Bacteria > Myxococcota > Corallococcus)
The steps and any description are KEGG's general ones. This genome's genes are matched to them by orthology.

Reactions:
* N-Acylsphingosine => Sphingosine. N-Acylsphingosine + H2O <=> Fatty acid + Sphingosine (R01494, EC 3.5.1.23). Catalysed by neutral ceramidase: MYMAC_000625.
* N-Acylsphingosine => Glucosylceramide. UDP-glucose + N-Acylsphingosine <=> UDP + Glucosylceramide (R01497, EC 2.4.1.80). Catalysed by ceramide glucosyltransferase: MYMAC_004689, MYMAC_000923.
* Sphingosine 1-phosphate => Ethanolamine phosphate. Sphingosine 1-phosphate <=> Ethanolamine phosphate + Hexadecenal (R06516, EC 4.1.2.27). Catalysed by sphinganine-1-phosphate aldolase: MYMAC_002834, MYMAC_004916.
* Dihydroceramide => Sphinganine. Dihydroceramide + H2O <=> Fatty acid + Sphinganine (R06518, EC 3.5.1.23). Catalysed by neutral ceramidase: MYMAC_000625.
* Sphinganine 1-phosphate => Ethanolamine phosphate. Sphinganine 1-phosphate <=> Ethanolamine phosphate + Hexadecanal (R02464, EC 4.1.2.27). Catalysed by sphinganine-1-phosphate aldolase: MYMAC_002834, MYMAC_004916.
* Phytoceramide => Phytosphingosine. Phytoceramide + H2O <=> Fatty acid + Phytosphingosine (R06528, EC 3.5.1.23). Catalysed by neutral ceramidase: MYMAC_000625.

The pathway described above: Sphingolipid metabolism - Corallococcus macrosporus DSM 14697
KEGG pathway mmas00600
Class: Metabolism > Lipid metabolism
